modelPP_PHO (edkerk/pcSecYeastSpecies): Reactions with no subsystem (part 87 of 129)
Organism: Komagataella phaffii GS115
18092 reactions and 849 genes.

15272. r_PAS_chr1-1_0411_peptide_translation
   1762 H2O + 881 ATP + 881 GTP + 25 L-Tyrosyl-tRNA(Tyr) + 14 L-Alanyl-tRNA(Ala) + 16 L-Arginyl-tRNA(Arg) + 21 L-Asparaginyl-tRNA(Asn) + 9 L-Cysteinyl-tRNA(Cys) + 13 L-Glutaminyl-tRNA(Gln) + 35 Glycyl-tRNA(Gly) + 8 L-Histidyl-tRNA(His) + 36 L-Isoleucyl-tRNA(Ile) + 65 L-Leucyl-tRNA(Leu) + 21 L-Lysine-tRNA (Lys) + 12 L-Methionyl-tRNA (Met) + 30 L-Phenylalanyl-tRNA(Phe) + 19 L-Prolyl-tRNA(Pro) + 25 L-Seryl-tRNA(Ser) + 19 L-Threonyl-tRNA(Thr) + 12 L-Tryptophanyl-tRNA(Trp) + 28 L-Valyl-tRNA(Val) + 17 L-Aspartyl-tRNA(Asp) + 15 L-Glutamyl-tRNA(Glu) => 1762 H+ + 1762 Phosphate + 881 ADP + 881 GDP + 25 tRNA(Tyr) + 14 tRNA(Ala) + 16 tRNA(Arg) + 21 tRNA(Asn) + 9 tRNA(Cys) + 13 tRNA(Gln) + 35 tRNA(Gly) + 8 tRNA(His) + 36 tRNA(Ile) + 65 tRNA(Leu) + 21 tRNA(Lys) + 12 tRNA(Met) + 30 tRNA(Phe) + 19 tRNA(Pro) + 25 tRNA(Ser) + 19 tRNA(Thr) + 12 tRNA(Trp) + 28 tRNA(Val) + 17 tRNA(Asp) + 15 tRNA (Glu) + PAS_chr1-1_0411_peptide  (cytoplasm)

15273. r_PAS_chr1-1_0418_peptide_translation
   1050 H2O + 525 ATP + 525 GTP + 10 L-Tyrosyl-tRNA(Tyr) + 24 L-Alanyl-tRNA(Ala) + 4 L-Arginyl-tRNA(Arg) + 10 L-Asparaginyl-tRNA(Asn) + 4 L-Cysteinyl-tRNA(Cys) + 6 L-Glutaminyl-tRNA(Gln) + 24 Glycyl-tRNA(Gly) + 3 L-Histidyl-tRNA(His) + 19 L-Isoleucyl-tRNA(Ile) + 27 L-Leucyl-tRNA(Leu) + 5 L-Lysine-tRNA (Lys) + 6 L-Methionyl-tRNA (Met) + 19 L-Phenylalanyl-tRNA(Phe) + 13 L-Prolyl-tRNA(Pro) + 19 L-Seryl-tRNA(Ser) + 23 L-Threonyl-tRNA(Thr) + 7 L-Tryptophanyl-tRNA(Trp) + 23 L-Valyl-tRNA(Val) + 9 L-Aspartyl-tRNA(Asp) + 7 L-Glutamyl-tRNA(Glu) => 1050 H+ + 1050 Phosphate + 525 ADP + 525 GDP + 10 tRNA(Tyr) + 24 tRNA(Ala) + 4 tRNA(Arg) + 10 tRNA(Asn) + 4 tRNA(Cys) + 6 tRNA(Gln) + 24 tRNA(Gly) + 3 tRNA(His) + 19 tRNA(Ile) + 27 tRNA(Leu) + 5 tRNA(Lys) + 6 tRNA(Met) + 19 tRNA(Phe) + 13 tRNA(Pro) + 19 tRNA(Ser) + 23 tRNA(Thr) + 7 tRNA(Trp) + 23 tRNA(Val) + 9 tRNA(Asp) + 7 tRNA (Glu) + PAS_chr1-1_0418_peptide  (cytoplasm)

15274. r_PAS_chr1-1_0420_peptide_translation
   1098 H2O + 549 ATP + 549 GTP + 7 L-Tyrosyl-tRNA(Tyr) + 16 L-Alanyl-tRNA(Ala) + 13 L-Arginyl-tRNA(Arg) + 8 L-Asparaginyl-tRNA(Asn) + 5 L-Cysteinyl-tRNA(Cys) + 5 L-Glutaminyl-tRNA(Gln) + 17 Glycyl-tRNA(Gly) + 7 L-Histidyl-tRNA(His) + 14 L-Isoleucyl-tRNA(Ile) + 38 L-Leucyl-tRNA(Leu) + 15 L-Lysine-tRNA (Lys) + 6 L-Methionyl-tRNA (Met) + 27 L-Phenylalanyl-tRNA(Phe) + 13 L-Prolyl-tRNA(Pro) + 30 L-Seryl-tRNA(Ser) + 13 L-Threonyl-tRNA(Thr) + 3 L-Tryptophanyl-tRNA(Trp) + 12 L-Valyl-tRNA(Val) + 16 L-Aspartyl-tRNA(Asp) + 9 L-Glutamyl-tRNA(Glu) => 1098 H+ + 1098 Phosphate + 549 ADP + 549 GDP + 7 tRNA(Tyr) + 16 tRNA(Ala) + 13 tRNA(Arg) + 8 tRNA(Asn) + 5 tRNA(Cys) + 5 tRNA(Gln) + 17 tRNA(Gly) + 7 tRNA(His) + 14 tRNA(Ile) + 38 tRNA(Leu) + 15 tRNA(Lys) + 6 tRNA(Met) + 27 tRNA(Phe) + 13 tRNA(Pro) + 30 tRNA(Ser) + 13 tRNA(Thr) + 3 tRNA(Trp) + 12 tRNA(Val) + 16 tRNA(Asp) + 9 tRNA (Glu) + PAS_chr1-1_0420_peptide  (cytoplasm)

15275. r_PAS_chr1-1_0424_peptide_translation
   1122 H2O + 561 ATP + 561 GTP + 10 L-Tyrosyl-tRNA(Tyr) + 15 L-Alanyl-tRNA(Ala) + 15 L-Arginyl-tRNA(Arg) + 21 L-Asparaginyl-tRNA(Asn) + 4 L-Cysteinyl-tRNA(Cys) + 11 L-Glutaminyl-tRNA(Gln) + 11 Glycyl-tRNA(Gly) + 5 L-Histidyl-tRNA(His) + 22 L-Isoleucyl-tRNA(Ile) + 27 L-Leucyl-tRNA(Leu) + 11 L-Lysine-tRNA (Lys) + 8 L-Methionyl-tRNA (Met) + 14 L-Phenylalanyl-tRNA(Phe) + 10 L-Prolyl-tRNA(Pro) + 19 L-Seryl-tRNA(Ser) + 22 L-Threonyl-tRNA(Thr) + 5 L-Tryptophanyl-tRNA(Trp) + 22 L-Valyl-tRNA(Val) + 17 L-Aspartyl-tRNA(Asp) + 11 L-Glutamyl-tRNA(Glu) => 1122 H+ + 1122 Phosphate + 561 ADP + 561 GDP + 10 tRNA(Tyr) + 15 tRNA(Ala) + 15 tRNA(Arg) + 21 tRNA(Asn) + 4 tRNA(Cys) + 11 tRNA(Gln) + 11 tRNA(Gly) + 5 tRNA(His) + 22 tRNA(Ile) + 27 tRNA(Leu) + 11 tRNA(Lys) + 8 tRNA(Met) + 14 tRNA(Phe) + 10 tRNA(Pro) + 19 tRNA(Ser) + 22 tRNA(Thr) + 5 tRNA(Trp) + 22 tRNA(Val) + 17 tRNA(Asp) + 11 tRNA (Glu) + PAS_chr1-1_0424_peptide  (cytoplasm)

15276. r_PAS_chr1-1_0427_peptide_translation
   922 H2O + 461 ATP + 461 GTP + 5 L-Tyrosyl-tRNA(Tyr) + 6 L-Alanyl-tRNA(Ala) + 17 L-Arginyl-tRNA(Arg) + 13 L-Asparaginyl-tRNA(Asn) + 3 L-Cysteinyl-tRNA(Cys) + 15 L-Glutaminyl-tRNA(Gln) + 17 Glycyl-tRNA(Gly) + 6 L-Histidyl-tRNA(His) + 20 L-Isoleucyl-tRNA(Ile) + 32 L-Leucyl-tRNA(Leu) + 13 L-Lysine-tRNA (Lys) + 4 L-Methionyl-tRNA (Met) + 6 L-Phenylalanyl-tRNA(Phe) + 6 L-Prolyl-tRNA(Pro) + 14 L-Seryl-tRNA(Ser) + 17 L-Threonyl-tRNA(Thr) + 2 L-Tryptophanyl-tRNA(Trp) + 8 L-Valyl-tRNA(Val) + 12 L-Aspartyl-tRNA(Asp) + 14 L-Glutamyl-tRNA(Glu) => 922 H+ + 922 Phosphate + 461 ADP + 461 GDP + 5 tRNA(Tyr) + 6 tRNA(Ala) + 17 tRNA(Arg) + 13 tRNA(Asn) + 3 tRNA(Cys) + 15 tRNA(Gln) + 17 tRNA(Gly) + 6 tRNA(His) + 20 tRNA(Ile) + 32 tRNA(Leu) + 13 tRNA(Lys) + 4 tRNA(Met) + 6 tRNA(Phe) + 6 tRNA(Pro) + 14 tRNA(Ser) + 17 tRNA(Thr) + 2 tRNA(Trp) + 8 tRNA(Val) + 12 tRNA(Asp) + 14 tRNA (Glu) + PAS_chr1-1_0427_peptide  (cytoplasm)

15277. r_PAS_chr1-1_0428_peptide_translation
   4362 H2O + 2181 ATP + 2181 GTP + 28 L-Tyrosyl-tRNA(Tyr) + 85 L-Alanyl-tRNA(Ala) + 43 L-Arginyl-tRNA(Arg) + 47 L-Asparaginyl-tRNA(Asn) + 18 L-Cysteinyl-tRNA(Cys) + 34 L-Glutaminyl-tRNA(Gln) + 66 Glycyl-tRNA(Gly) + 20 L-Histidyl-tRNA(His) + 74 L-Isoleucyl-tRNA(Ile) + 85 L-Leucyl-tRNA(Leu) + 62 L-Lysine-tRNA (Lys) + 36 L-Methionyl-tRNA (Met) + 51 L-Phenylalanyl-tRNA(Phe) + 47 L-Prolyl-tRNA(Pro) + 80 L-Seryl-tRNA(Ser) + 60 L-Threonyl-tRNA(Thr) + 16 L-Tryptophanyl-tRNA(Trp) + 108 L-Valyl-tRNA(Val) + 73 L-Aspartyl-tRNA(Asp) + 57 L-Glutamyl-tRNA(Glu) => 4362 H+ + 4362 Phosphate + 2181 ADP + 2181 GDP + 28 tRNA(Tyr) + 85 tRNA(Ala) + 43 tRNA(Arg) + 47 tRNA(Asn) + 18 tRNA(Cys) + 34 tRNA(Gln) + 66 tRNA(Gly) + 20 tRNA(His) + 74 tRNA(Ile) + 85 tRNA(Leu) + 62 tRNA(Lys) + 36 tRNA(Met) + 51 tRNA(Phe) + 47 tRNA(Pro) + 80 tRNA(Ser) + 60 tRNA(Thr) + 16 tRNA(Trp) + 108 tRNA(Val) + 73 tRNA(Asp) + 57 tRNA (Glu) + PAS_chr1-1_0428_peptide  (cytoplasm)

15278. r_PAS_chr1-1_0430_peptide_translation
   2178 H2O + 1089 ATP + 1089 GTP + 20 L-Tyrosyl-tRNA(Tyr) + 42 L-Alanyl-tRNA(Ala) + 41 L-Arginyl-tRNA(Arg) + 23 L-Asparaginyl-tRNA(Asn) + 12 L-Cysteinyl-tRNA(Cys) + 19 L-Glutaminyl-tRNA(Gln) + 46 Glycyl-tRNA(Gly) + 10 L-Histidyl-tRNA(His) + 36 L-Isoleucyl-tRNA(Ile) + 42 L-Leucyl-tRNA(Leu) + 22 L-Lysine-tRNA (Lys) + 14 L-Methionyl-tRNA (Met) + 22 L-Phenylalanyl-tRNA(Phe) + 24 L-Prolyl-tRNA(Pro) + 39 L-Seryl-tRNA(Ser) + 21 L-Threonyl-tRNA(Thr) + 46 L-Valyl-tRNA(Val) + 32 L-Aspartyl-tRNA(Asp) + 33 L-Glutamyl-tRNA(Glu) => 2178 H+ + 2178 Phosphate + 1089 ADP + 1089 GDP + 20 tRNA(Tyr) + 42 tRNA(Ala) + 41 tRNA(Arg) + 23 tRNA(Asn) + 12 tRNA(Cys) + 19 tRNA(Gln) + 46 tRNA(Gly) + 10 tRNA(His) + 36 tRNA(Ile) + 42 tRNA(Leu) + 22 tRNA(Lys) + 14 tRNA(Met) + 22 tRNA(Phe) + 24 tRNA(Pro) + 39 tRNA(Ser) + 21 tRNA(Thr) + 46 tRNA(Val) + 32 tRNA(Asp) + 33 tRNA (Glu) + PAS_chr1-1_0430_peptide  (cytoplasm)

15279. r_PAS_chr1-1_0432_peptide_translation
   1598 H2O + 799 ATP + 799 GTP + 16 L-Tyrosyl-tRNA(Tyr) + 30 L-Alanyl-tRNA(Ala) + 25 L-Arginyl-tRNA(Arg) + 22 L-Asparaginyl-tRNA(Asn) + 2 L-Cysteinyl-tRNA(Cys) + 10 L-Glutaminyl-tRNA(Gln) + 35 Glycyl-tRNA(Gly) + 5 L-Histidyl-tRNA(His) + 19 L-Isoleucyl-tRNA(Ile) + 35 L-Leucyl-tRNA(Leu) + 24 L-Lysine-tRNA (Lys) + 8 L-Methionyl-tRNA (Met) + 15 L-Phenylalanyl-tRNA(Phe) + 14 L-Prolyl-tRNA(Pro) + 30 L-Seryl-tRNA(Ser) + 25 L-Threonyl-tRNA(Thr) + 7 L-Tryptophanyl-tRNA(Trp) + 29 L-Valyl-tRNA(Val) + 16 L-Aspartyl-tRNA(Asp) + 32 L-Glutamyl-tRNA(Glu) => 1598 H+ + 1598 Phosphate + 799 ADP + 799 GDP + 16 tRNA(Tyr) + 30 tRNA(Ala) + 25 tRNA(Arg) + 22 tRNA(Asn) + 2 tRNA(Cys) + 10 tRNA(Gln) + 35 tRNA(Gly) + 5 tRNA(His) + 19 tRNA(Ile) + 35 tRNA(Leu) + 24 tRNA(Lys) + 8 tRNA(Met) + 15 tRNA(Phe) + 14 tRNA(Pro) + 30 tRNA(Ser) + 25 tRNA(Thr) + 7 tRNA(Trp) + 29 tRNA(Val) + 16 tRNA(Asp) + 32 tRNA (Glu) + PAS_chr1-1_0432_peptide  (cytoplasm)

15280. r_PAS_chr1-1_0436_peptide_translation
   1314 H2O + 657 ATP + 657 GTP + 7 L-Tyrosyl-tRNA(Tyr) + 34 L-Alanyl-tRNA(Ala) + 22 L-Arginyl-tRNA(Arg) + 17 L-Asparaginyl-tRNA(Asn) + 7 L-Cysteinyl-tRNA(Cys) + 8 L-Glutaminyl-tRNA(Gln) + 16 Glycyl-tRNA(Gly) + 7 L-Histidyl-tRNA(His) + 32 L-Isoleucyl-tRNA(Ile) + 31 L-Leucyl-tRNA(Leu) + 16 L-Lysine-tRNA (Lys) + 8 L-Methionyl-tRNA (Met) + 6 L-Phenylalanyl-tRNA(Phe) + 9 L-Prolyl-tRNA(Pro) + 30 L-Seryl-tRNA(Ser) + 16 L-Threonyl-tRNA(Thr) + L-Tryptophanyl-tRNA(Trp) + 23 L-Valyl-tRNA(Val) + 22 L-Aspartyl-tRNA(Asp) + 16 L-Glutamyl-tRNA(Glu) => 1314 H+ + 1314 Phosphate + 657 ADP + 657 GDP + 7 tRNA(Tyr) + 34 tRNA(Ala) + 22 tRNA(Arg) + 17 tRNA(Asn) + 7 tRNA(Cys) + 8 tRNA(Gln) + 16 tRNA(Gly) + 7 tRNA(His) + 32 tRNA(Ile) + 31 tRNA(Leu) + 16 tRNA(Lys) + 8 tRNA(Met) + 6 tRNA(Phe) + 9 tRNA(Pro) + 30 tRNA(Ser) + 16 tRNA(Thr) + tRNA(Trp) + 23 tRNA(Val) + 22 tRNA(Asp) + 16 tRNA (Glu) + PAS_chr1-1_0436_peptide  (cytoplasm)

15281. r_PAS_chr1-1_0447_peptide_translation
   1474 H2O + 737 ATP + 737 GTP + 8 L-Tyrosyl-tRNA(Tyr) + 29 L-Alanyl-tRNA(Ala) + 16 L-Arginyl-tRNA(Arg) + 13 L-Asparaginyl-tRNA(Asn) + 3 L-Cysteinyl-tRNA(Cys) + 9 L-Glutaminyl-tRNA(Gln) + 23 Glycyl-tRNA(Gly) + 10 L-Histidyl-tRNA(His) + 23 L-Isoleucyl-tRNA(Ile) + 36 L-Leucyl-tRNA(Leu) + 26 L-Lysine-tRNA (Lys) + 2 L-Methionyl-tRNA (Met) + 19 L-Phenylalanyl-tRNA(Phe) + 26 L-Prolyl-tRNA(Pro) + 21 L-Seryl-tRNA(Ser) + 21 L-Threonyl-tRNA(Thr) + 5 L-Tryptophanyl-tRNA(Trp) + 26 L-Valyl-tRNA(Val) + 25 L-Aspartyl-tRNA(Asp) + 27 L-Glutamyl-tRNA(Glu) => 1474 H+ + 1474 Phosphate + 737 ADP + 737 GDP + 8 tRNA(Tyr) + 29 tRNA(Ala) + 16 tRNA(Arg) + 13 tRNA(Asn) + 3 tRNA(Cys) + 9 tRNA(Gln) + 23 tRNA(Gly) + 10 tRNA(His) + 23 tRNA(Ile) + 36 tRNA(Leu) + 26 tRNA(Lys) + 2 tRNA(Met) + 19 tRNA(Phe) + 26 tRNA(Pro) + 21 tRNA(Ser) + 21 tRNA(Thr) + 5 tRNA(Trp) + 26 tRNA(Val) + 25 tRNA(Asp) + 27 tRNA (Glu) + PAS_chr1-1_0447_peptide  (cytoplasm)

15282. r_PAS_chr1-1_0448_peptide_translation
   906 H2O + 453 ATP + 453 GTP + 6 L-Tyrosyl-tRNA(Tyr) + 16 L-Alanyl-tRNA(Ala) + 21 L-Arginyl-tRNA(Arg) + 7 L-Asparaginyl-tRNA(Asn) + 14 L-Glutaminyl-tRNA(Gln) + 11 Glycyl-tRNA(Gly) + 2 L-Histidyl-tRNA(His) + 10 L-Isoleucyl-tRNA(Ile) + 16 L-Leucyl-tRNA(Leu) + 11 L-Lysine-tRNA (Lys) + 3 L-Methionyl-tRNA (Met) + 12 L-Phenylalanyl-tRNA(Phe) + 14 L-Prolyl-tRNA(Pro) + 18 L-Seryl-tRNA(Ser) + 7 L-Threonyl-tRNA(Thr) + 7 L-Tryptophanyl-tRNA(Trp) + 18 L-Valyl-tRNA(Val) + 13 L-Aspartyl-tRNA(Asp) + 20 L-Glutamyl-tRNA(Glu) => 906 H+ + 906 Phosphate + 453 ADP + 453 GDP + 6 tRNA(Tyr) + 16 tRNA(Ala) + 21 tRNA(Arg) + 7 tRNA(Asn) + 14 tRNA(Gln) + 11 tRNA(Gly) + 2 tRNA(His) + 10 tRNA(Ile) + 16 tRNA(Leu) + 11 tRNA(Lys) + 3 tRNA(Met) + 12 tRNA(Phe) + 14 tRNA(Pro) + 18 tRNA(Ser) + 7 tRNA(Thr) + 7 tRNA(Trp) + 18 tRNA(Val) + 13 tRNA(Asp) + 20 tRNA (Glu) + PAS_chr1-1_0448_peptide  (cytoplasm)

15283. r_PAS_chr1-1_0457_peptide_translation
   2194 H2O + 1097 ATP + 1097 GTP + 21 L-Tyrosyl-tRNA(Tyr) + 22 L-Alanyl-tRNA(Ala) + 39 L-Arginyl-tRNA(Arg) + 38 L-Asparaginyl-tRNA(Asn) + 4 L-Cysteinyl-tRNA(Cys) + 15 L-Glutaminyl-tRNA(Gln) + 21 Glycyl-tRNA(Gly) + 12 L-Histidyl-tRNA(His) + 35 L-Isoleucyl-tRNA(Ile) + 56 L-Leucyl-tRNA(Leu) + 37 L-Lysine-tRNA (Lys) + 13 L-Methionyl-tRNA (Met) + 20 L-Phenylalanyl-tRNA(Phe) + 23 L-Prolyl-tRNA(Pro) + 64 L-Seryl-tRNA(Ser) + 32 L-Threonyl-tRNA(Thr) + 4 L-Tryptophanyl-tRNA(Trp) + 32 L-Valyl-tRNA(Val) + 25 L-Aspartyl-tRNA(Asp) + 35 L-Glutamyl-tRNA(Glu) => 2194 H+ + 2194 Phosphate + 1097 ADP + 1097 GDP + 21 tRNA(Tyr) + 22 tRNA(Ala) + 39 tRNA(Arg) + 38 tRNA(Asn) + 4 tRNA(Cys) + 15 tRNA(Gln) + 21 tRNA(Gly) + 12 tRNA(His) + 35 tRNA(Ile) + 56 tRNA(Leu) + 37 tRNA(Lys) + 13 tRNA(Met) + 20 tRNA(Phe) + 23 tRNA(Pro) + 64 tRNA(Ser) + 32 tRNA(Thr) + 4 tRNA(Trp) + 32 tRNA(Val) + 25 tRNA(Asp) + 35 tRNA (Glu) + PAS_chr1-1_0457_peptide  (cytoplasm)

15284. r_PAS_chr1-1_0459_peptide_translation
   1046 H2O + 523 ATP + 523 GTP + 7 L-Tyrosyl-tRNA(Tyr) + 21 L-Alanyl-tRNA(Ala) + 12 L-Arginyl-tRNA(Arg) + 11 L-Asparaginyl-tRNA(Asn) + L-Cysteinyl-tRNA(Cys) + 7 L-Glutaminyl-tRNA(Gln) + 17 Glycyl-tRNA(Gly) + 2 L-Histidyl-tRNA(His) + 15 L-Isoleucyl-tRNA(Ile) + 33 L-Leucyl-tRNA(Leu) + 18 L-Lysine-tRNA (Lys) + 4 L-Methionyl-tRNA (Met) + 17 L-Phenylalanyl-tRNA(Phe) + 11 L-Prolyl-tRNA(Pro) + 15 L-Seryl-tRNA(Ser) + 9 L-Threonyl-tRNA(Thr) + 2 L-Tryptophanyl-tRNA(Trp) + 27 L-Valyl-tRNA(Val) + 14 L-Aspartyl-tRNA(Asp) + 18 L-Glutamyl-tRNA(Glu) => 1046 H+ + 1046 Phosphate + 523 ADP + 523 GDP + 7 tRNA(Tyr) + 21 tRNA(Ala) + 12 tRNA(Arg) + 11 tRNA(Asn) + tRNA(Cys) + 7 tRNA(Gln) + 17 tRNA(Gly) + 2 tRNA(His) + 15 tRNA(Ile) + 33 tRNA(Leu) + 18 tRNA(Lys) + 4 tRNA(Met) + 17 tRNA(Phe) + 11 tRNA(Pro) + 15 tRNA(Ser) + 9 tRNA(Thr) + 2 tRNA(Trp) + 27 tRNA(Val) + 14 tRNA(Asp) + 18 tRNA (Glu) + PAS_chr1-1_0459_peptide  (cytoplasm)

15285. r_PAS_chr1-1_0475_peptide_translation
   1882 H2O + 941 ATP + 941 GTP + 17 L-Tyrosyl-tRNA(Tyr) + 41 L-Alanyl-tRNA(Ala) + 22 L-Arginyl-tRNA(Arg) + 11 L-Asparaginyl-tRNA(Asn) + 15 L-Glutaminyl-tRNA(Gln) + 39 Glycyl-tRNA(Gly) + 12 L-Histidyl-tRNA(His) + 24 L-Isoleucyl-tRNA(Ile) + 55 L-Leucyl-tRNA(Leu) + 35 L-Lysine-tRNA (Lys) + 5 L-Methionyl-tRNA (Met) + 20 L-Phenylalanyl-tRNA(Phe) + 25 L-Prolyl-tRNA(Pro) + 33 L-Seryl-tRNA(Ser) + 22 L-Threonyl-tRNA(Thr) + 6 L-Tryptophanyl-tRNA(Trp) + 32 L-Valyl-tRNA(Val) + 16 L-Aspartyl-tRNA(Asp) + 40 L-Glutamyl-tRNA(Glu) => 1882 H+ + 1882 Phosphate + 941 ADP + 941 GDP + 17 tRNA(Tyr) + 41 tRNA(Ala) + 22 tRNA(Arg) + 11 tRNA(Asn) + 15 tRNA(Gln) + 39 tRNA(Gly) + 12 tRNA(His) + 24 tRNA(Ile) + 55 tRNA(Leu) + 35 tRNA(Lys) + 5 tRNA(Met) + 20 tRNA(Phe) + 25 tRNA(Pro) + 33 tRNA(Ser) + 22 tRNA(Thr) + 6 tRNA(Trp) + 32 tRNA(Val) + 16 tRNA(Asp) + 40 tRNA (Glu) + PAS_chr1-1_0475_peptide  (cytoplasm)

15286. r_PAS_chr1-1_0484_peptide_translation
   706 H2O + 353 ATP + 353 GTP + 2 L-Tyrosyl-tRNA(Tyr) + 16 L-Alanyl-tRNA(Ala) + 6 L-Arginyl-tRNA(Arg) + 7 L-Asparaginyl-tRNA(Asn) + 10 L-Glutaminyl-tRNA(Gln) + 5 Glycyl-tRNA(Gly) + 2 L-Histidyl-tRNA(His) + 7 L-Isoleucyl-tRNA(Ile) + 19 L-Leucyl-tRNA(Leu) + 19 L-Lysine-tRNA (Lys) + 4 L-Methionyl-tRNA (Met) + 8 L-Phenylalanyl-tRNA(Phe) + 5 L-Prolyl-tRNA(Pro) + 12 L-Seryl-tRNA(Ser) + 15 L-Threonyl-tRNA(Thr) + 2 L-Tryptophanyl-tRNA(Trp) + 12 L-Valyl-tRNA(Val) + 11 L-Aspartyl-tRNA(Asp) + 14 L-Glutamyl-tRNA(Glu) => 706 H+ + 706 Phosphate + 353 ADP + 353 GDP + 2 tRNA(Tyr) + 16 tRNA(Ala) + 6 tRNA(Arg) + 7 tRNA(Asn) + 10 tRNA(Gln) + 5 tRNA(Gly) + 2 tRNA(His) + 7 tRNA(Ile) + 19 tRNA(Leu) + 19 tRNA(Lys) + 4 tRNA(Met) + 8 tRNA(Phe) + 5 tRNA(Pro) + 12 tRNA(Ser) + 15 tRNA(Thr) + 2 tRNA(Trp) + 12 tRNA(Val) + 11 tRNA(Asp) + 14 tRNA (Glu) + PAS_chr1-1_0484_peptide  (cytoplasm)

15287. r_PAS_chr1-1_0490_peptide_translation
   1398 H2O + 699 ATP + 699 GTP + 12 L-Tyrosyl-tRNA(Tyr) + 31 L-Alanyl-tRNA(Ala) + 11 L-Arginyl-tRNA(Arg) + 14 L-Asparaginyl-tRNA(Asn) + 12 L-Cysteinyl-tRNA(Cys) + 3 L-Glutaminyl-tRNA(Gln) + 30 Glycyl-tRNA(Gly) + 10 L-Histidyl-tRNA(His) + 24 L-Isoleucyl-tRNA(Ile) + 27 L-Leucyl-tRNA(Leu) + 22 L-Lysine-tRNA (Lys) + 6 L-Methionyl-tRNA (Met) + 14 L-Phenylalanyl-tRNA(Phe) + 18 L-Prolyl-tRNA(Pro) + 21 L-Seryl-tRNA(Ser) + 14 L-Threonyl-tRNA(Thr) + 37 L-Valyl-tRNA(Val) + 19 L-Aspartyl-tRNA(Asp) + 24 L-Glutamyl-tRNA(Glu) => 1398 H+ + 1398 Phosphate + 699 ADP + 699 GDP + 12 tRNA(Tyr) + 31 tRNA(Ala) + 11 tRNA(Arg) + 14 tRNA(Asn) + 12 tRNA(Cys) + 3 tRNA(Gln) + 30 tRNA(Gly) + 10 tRNA(His) + 24 tRNA(Ile) + 27 tRNA(Leu) + 22 tRNA(Lys) + 6 tRNA(Met) + 14 tRNA(Phe) + 18 tRNA(Pro) + 21 tRNA(Ser) + 14 tRNA(Thr) + 37 tRNA(Val) + 19 tRNA(Asp) + 24 tRNA (Glu) + PAS_chr1-1_0490_peptide  (cytoplasm)

15288. r_PAS_chr1-1_0498_peptide_translation
   1114 H2O + 557 ATP + 557 GTP + 11 L-Tyrosyl-tRNA(Tyr) + 18 L-Alanyl-tRNA(Ala) + 10 L-Arginyl-tRNA(Arg) + 7 L-Asparaginyl-tRNA(Asn) + 8 L-Cysteinyl-tRNA(Cys) + 9 L-Glutaminyl-tRNA(Gln) + 19 Glycyl-tRNA(Gly) + 5 L-Histidyl-tRNA(His) + 15 L-Isoleucyl-tRNA(Ile) + 36 L-Leucyl-tRNA(Leu) + 15 L-Lysine-tRNA (Lys) + 3 L-Methionyl-tRNA (Met) + 21 L-Phenylalanyl-tRNA(Phe) + 20 L-Prolyl-tRNA(Pro) + 19 L-Seryl-tRNA(Ser) + 17 L-Threonyl-tRNA(Thr) + 9 L-Tryptophanyl-tRNA(Trp) + 19 L-Valyl-tRNA(Val) + 10 L-Aspartyl-tRNA(Asp) + 7 L-Glutamyl-tRNA(Glu) => 1114 H+ + 1114 Phosphate + 557 ADP + 557 GDP + 11 tRNA(Tyr) + 18 tRNA(Ala) + 10 tRNA(Arg) + 7 tRNA(Asn) + 8 tRNA(Cys) + 9 tRNA(Gln) + 19 tRNA(Gly) + 5 tRNA(His) + 15 tRNA(Ile) + 36 tRNA(Leu) + 15 tRNA(Lys) + 3 tRNA(Met) + 21 tRNA(Phe) + 20 tRNA(Pro) + 19 tRNA(Ser) + 17 tRNA(Thr) + 9 tRNA(Trp) + 19 tRNA(Val) + 10 tRNA(Asp) + 7 tRNA (Glu) + PAS_chr1-1_0498_peptide  (cytoplasm)

15289. r_PAS_chr1-3_0016_peptide_translation
   1026 H2O + 513 ATP + 513 GTP + 3 L-Tyrosyl-tRNA(Tyr) + 25 L-Alanyl-tRNA(Ala) + 8 L-Arginyl-tRNA(Arg) + 10 L-Asparaginyl-tRNA(Asn) + 10 L-Glutaminyl-tRNA(Gln) + 28 Glycyl-tRNA(Gly) + L-Histidyl-tRNA(His) + 18 L-Isoleucyl-tRNA(Ile) + 28 L-Leucyl-tRNA(Leu) + 17 L-Lysine-tRNA (Lys) + 3 L-Methionyl-tRNA (Met) + 10 L-Phenylalanyl-tRNA(Phe) + 8 L-Prolyl-tRNA(Pro) + 22 L-Seryl-tRNA(Ser) + 15 L-Threonyl-tRNA(Thr) + 2 L-Tryptophanyl-tRNA(Trp) + 21 L-Valyl-tRNA(Val) + 11 L-Aspartyl-tRNA(Asp) + 16 L-Glutamyl-tRNA(Glu) => 1026 H+ + 1026 Phosphate + 513 ADP + 513 GDP + 3 tRNA(Tyr) + 25 tRNA(Ala) + 8 tRNA(Arg) + 10 tRNA(Asn) + 10 tRNA(Gln) + 28 tRNA(Gly) + tRNA(His) + 18 tRNA(Ile) + 28 tRNA(Leu) + 17 tRNA(Lys) + 3 tRNA(Met) + 10 tRNA(Phe) + 8 tRNA(Pro) + 22 tRNA(Ser) + 15 tRNA(Thr) + 2 tRNA(Trp) + 21 tRNA(Val) + 11 tRNA(Asp) + 16 tRNA (Glu) + PAS_chr1-3_0016_peptide  (cytoplasm)

15290. r_PAS_chr1-3_0023_peptide_translation
   2650 H2O + 1325 ATP + 1325 GTP + 15 L-Tyrosyl-tRNA(Tyr) + 60 L-Alanyl-tRNA(Ala) + 26 L-Arginyl-tRNA(Arg) + 25 L-Asparaginyl-tRNA(Asn) + 10 L-Cysteinyl-tRNA(Cys) + 16 L-Glutaminyl-tRNA(Gln) + 43 Glycyl-tRNA(Gly) + 22 L-Histidyl-tRNA(His) + 42 L-Isoleucyl-tRNA(Ile) + 63 L-Leucyl-tRNA(Leu) + 35 L-Lysine-tRNA (Lys) + 9 L-Methionyl-tRNA (Met) + 25 L-Phenylalanyl-tRNA(Phe) + 40 L-Prolyl-tRNA(Pro) + 53 L-Seryl-tRNA(Ser) + 44 L-Threonyl-tRNA(Thr) + 7 L-Tryptophanyl-tRNA(Trp) + 46 L-Valyl-tRNA(Val) + 39 L-Aspartyl-tRNA(Asp) + 42 L-Glutamyl-tRNA(Glu) => 2650 H+ + 2650 Phosphate + 1325 ADP + 1325 GDP + 15 tRNA(Tyr) + 60 tRNA(Ala) + 26 tRNA(Arg) + 25 tRNA(Asn) + 10 tRNA(Cys) + 16 tRNA(Gln) + 43 tRNA(Gly) + 22 tRNA(His) + 42 tRNA(Ile) + 63 tRNA(Leu) + 35 tRNA(Lys) + 9 tRNA(Met) + 25 tRNA(Phe) + 40 tRNA(Pro) + 53 tRNA(Ser) + 44 tRNA(Thr) + 7 tRNA(Trp) + 46 tRNA(Val) + 39 tRNA(Asp) + 42 tRNA (Glu) + PAS_chr1-3_0023_peptide  (cytoplasm)

15291. r_PAS_chr1-3_0024_peptide_translation
   2022 H2O + 1011 ATP + 1011 GTP + 12 L-Tyrosyl-tRNA(Tyr) + 43 L-Alanyl-tRNA(Ala) + 13 L-Arginyl-tRNA(Arg) + 22 L-Asparaginyl-tRNA(Asn) + 8 L-Cysteinyl-tRNA(Cys) + 12 L-Glutaminyl-tRNA(Gln) + 46 Glycyl-tRNA(Gly) + 11 L-Histidyl-tRNA(His) + 32 L-Isoleucyl-tRNA(Ile) + 45 L-Leucyl-tRNA(Leu) + 37 L-Lysine-tRNA (Lys) + 11 L-Methionyl-tRNA (Met) + 23 L-Phenylalanyl-tRNA(Phe) + 17 L-Prolyl-tRNA(Pro) + 37 L-Seryl-tRNA(Ser) + 37 L-Threonyl-tRNA(Thr) + 4 L-Tryptophanyl-tRNA(Trp) + 40 L-Valyl-tRNA(Val) + 29 L-Aspartyl-tRNA(Asp) + 26 L-Glutamyl-tRNA(Glu) => 2022 H+ + 2022 Phosphate + 1011 ADP + 1011 GDP + 12 tRNA(Tyr) + 43 tRNA(Ala) + 13 tRNA(Arg) + 22 tRNA(Asn) + 8 tRNA(Cys) + 12 tRNA(Gln) + 46 tRNA(Gly) + 11 tRNA(His) + 32 tRNA(Ile) + 45 tRNA(Leu) + 37 tRNA(Lys) + 11 tRNA(Met) + 23 tRNA(Phe) + 17 tRNA(Pro) + 37 tRNA(Ser) + 37 tRNA(Thr) + 4 tRNA(Trp) + 40 tRNA(Val) + 29 tRNA(Asp) + 26 tRNA (Glu) + PAS_chr1-3_0024_peptide  (cytoplasm)

15292. r_PAS_chr1-3_0028_peptide_translation
   1150 H2O + 575 ATP + 575 GTP + 8 L-Tyrosyl-tRNA(Tyr) + 20 L-Alanyl-tRNA(Ala) + 8 L-Arginyl-tRNA(Arg) + 15 L-Asparaginyl-tRNA(Asn) + 4 L-Cysteinyl-tRNA(Cys) + 10 L-Glutaminyl-tRNA(Gln) + 17 Glycyl-tRNA(Gly) + 6 L-Histidyl-tRNA(His) + 19 L-Isoleucyl-tRNA(Ile) + 18 L-Leucyl-tRNA(Leu) + 25 L-Lysine-tRNA (Lys) + 5 L-Methionyl-tRNA (Met) + 11 L-Phenylalanyl-tRNA(Phe) + 20 L-Prolyl-tRNA(Pro) + 16 L-Seryl-tRNA(Ser) + 17 L-Threonyl-tRNA(Thr) + 6 L-Tryptophanyl-tRNA(Trp) + 20 L-Valyl-tRNA(Val) + 18 L-Aspartyl-tRNA(Asp) + 24 L-Glutamyl-tRNA(Glu) => 1150 H+ + 1150 Phosphate + 575 ADP + 575 GDP + 8 tRNA(Tyr) + 20 tRNA(Ala) + 8 tRNA(Arg) + 15 tRNA(Asn) + 4 tRNA(Cys) + 10 tRNA(Gln) + 17 tRNA(Gly) + 6 tRNA(His) + 19 tRNA(Ile) + 18 tRNA(Leu) + 25 tRNA(Lys) + 5 tRNA(Met) + 11 tRNA(Phe) + 20 tRNA(Pro) + 16 tRNA(Ser) + 17 tRNA(Thr) + 6 tRNA(Trp) + 20 tRNA(Val) + 18 tRNA(Asp) + 24 tRNA (Glu) + PAS_chr1-3_0028_peptide  (cytoplasm)

15293. r_PAS_chr1-3_0029_peptide_translation
   954 H2O + 477 ATP + 477 GTP + 5 L-Tyrosyl-tRNA(Tyr) + 17 L-Alanyl-tRNA(Ala) + 16 L-Arginyl-tRNA(Arg) + 11 L-Asparaginyl-tRNA(Asn) + 3 L-Cysteinyl-tRNA(Cys) + 11 L-Glutaminyl-tRNA(Gln) + 22 Glycyl-tRNA(Gly) + 5 L-Histidyl-tRNA(His) + 16 L-Isoleucyl-tRNA(Ile) + 18 L-Leucyl-tRNA(Leu) + 12 L-Lysine-tRNA (Lys) + 5 L-Methionyl-tRNA (Met) + 7 L-Phenylalanyl-tRNA(Phe) + 6 L-Prolyl-tRNA(Pro) + 15 L-Seryl-tRNA(Ser) + 12 L-Threonyl-tRNA(Thr) + 3 L-Tryptophanyl-tRNA(Trp) + 20 L-Valyl-tRNA(Val) + 17 L-Aspartyl-tRNA(Asp) + 17 L-Glutamyl-tRNA(Glu) => 954 H+ + 954 Phosphate + 477 ADP + 477 GDP + 5 tRNA(Tyr) + 17 tRNA(Ala) + 16 tRNA(Arg) + 11 tRNA(Asn) + 3 tRNA(Cys) + 11 tRNA(Gln) + 22 tRNA(Gly) + 5 tRNA(His) + 16 tRNA(Ile) + 18 tRNA(Leu) + 12 tRNA(Lys) + 5 tRNA(Met) + 7 tRNA(Phe) + 6 tRNA(Pro) + 15 tRNA(Ser) + 12 tRNA(Thr) + 3 tRNA(Trp) + 20 tRNA(Val) + 17 tRNA(Asp) + 17 tRNA (Glu) + PAS_chr1-3_0029_peptide  (cytoplasm)

15294. r_PAS_chr1-3_0033_peptide_translation
   1378 H2O + 689 ATP + 689 GTP + 17 L-Tyrosyl-tRNA(Tyr) + 23 L-Alanyl-tRNA(Ala) + 11 L-Arginyl-tRNA(Arg) + 13 L-Asparaginyl-tRNA(Asn) + L-Cysteinyl-tRNA(Cys) + 6 L-Glutaminyl-tRNA(Gln) + 20 Glycyl-tRNA(Gly) + 13 L-Histidyl-tRNA(His) + 24 L-Isoleucyl-tRNA(Ile) + 26 L-Leucyl-tRNA(Leu) + 24 L-Lysine-tRNA (Lys) + 11 L-Methionyl-tRNA (Met) + 19 L-Phenylalanyl-tRNA(Phe) + 11 L-Prolyl-tRNA(Pro) + 25 L-Seryl-tRNA(Ser) + 18 L-Threonyl-tRNA(Thr) + 5 L-Tryptophanyl-tRNA(Trp) + 25 L-Valyl-tRNA(Val) + 28 L-Aspartyl-tRNA(Asp) + 24 L-Glutamyl-tRNA(Glu) => 1378 H+ + 1378 Phosphate + 689 ADP + 689 GDP + 17 tRNA(Tyr) + 23 tRNA(Ala) + 11 tRNA(Arg) + 13 tRNA(Asn) + tRNA(Cys) + 6 tRNA(Gln) + 20 tRNA(Gly) + 13 tRNA(His) + 24 tRNA(Ile) + 26 tRNA(Leu) + 24 tRNA(Lys) + 11 tRNA(Met) + 19 tRNA(Phe) + 11 tRNA(Pro) + 25 tRNA(Ser) + 18 tRNA(Thr) + 5 tRNA(Trp) + 25 tRNA(Val) + 28 tRNA(Asp) + 24 tRNA (Glu) + PAS_chr1-3_0033_peptide  (cytoplasm)

15295. r_PAS_chr1-3_0052_peptide_translation
   1590 H2O + 795 ATP + 795 GTP + 11 L-Tyrosyl-tRNA(Tyr) + 27 L-Alanyl-tRNA(Ala) + 24 L-Arginyl-tRNA(Arg) + 21 L-Asparaginyl-tRNA(Asn) + 12 L-Cysteinyl-tRNA(Cys) + 11 L-Glutaminyl-tRNA(Gln) + 21 Glycyl-tRNA(Gly) + 10 L-Histidyl-tRNA(His) + 24 L-Isoleucyl-tRNA(Ile) + 35 L-Leucyl-tRNA(Leu) + 31 L-Lysine-tRNA (Lys) + 17 L-Methionyl-tRNA (Met) + 11 L-Phenylalanyl-tRNA(Phe) + 16 L-Prolyl-tRNA(Pro) + 27 L-Seryl-tRNA(Ser) + 32 L-Threonyl-tRNA(Thr) + 2 L-Tryptophanyl-tRNA(Trp) + 22 L-Valyl-tRNA(Val) + 14 L-Aspartyl-tRNA(Asp) + 29 L-Glutamyl-tRNA(Glu) => 1590 H+ + 1590 Phosphate + 795 ADP + 795 GDP + 11 tRNA(Tyr) + 27 tRNA(Ala) + 24 tRNA(Arg) + 21 tRNA(Asn) + 12 tRNA(Cys) + 11 tRNA(Gln) + 21 tRNA(Gly) + 10 tRNA(His) + 24 tRNA(Ile) + 35 tRNA(Leu) + 31 tRNA(Lys) + 17 tRNA(Met) + 11 tRNA(Phe) + 16 tRNA(Pro) + 27 tRNA(Ser) + 32 tRNA(Thr) + 2 tRNA(Trp) + 22 tRNA(Val) + 14 tRNA(Asp) + 29 tRNA (Glu) + PAS_chr1-3_0052_peptide  (cytoplasm)

15296. r_PAS_chr1-3_0054_peptide_translation
   3338 H2O + 1669 ATP + 1669 GTP + 32 L-Tyrosyl-tRNA(Tyr) + 53 L-Alanyl-tRNA(Ala) + 40 L-Arginyl-tRNA(Arg) + 41 L-Asparaginyl-tRNA(Asn) + 9 L-Cysteinyl-tRNA(Cys) + 30 L-Glutaminyl-tRNA(Gln) + 47 Glycyl-tRNA(Gly) + 19 L-Histidyl-tRNA(His) + 50 L-Isoleucyl-tRNA(Ile) + 82 L-Leucyl-tRNA(Leu) + 63 L-Lysine-tRNA (Lys) + 20 L-Methionyl-tRNA (Met) + 34 L-Phenylalanyl-tRNA(Phe) + 42 L-Prolyl-tRNA(Pro) + 49 L-Seryl-tRNA(Ser) + 42 L-Threonyl-tRNA(Thr) + 19 L-Tryptophanyl-tRNA(Trp) + 55 L-Valyl-tRNA(Val) + 52 L-Aspartyl-tRNA(Asp) + 55 L-Glutamyl-tRNA(Glu) => 3338 H+ + 3338 Phosphate + 1669 ADP + 1669 GDP + 32 tRNA(Tyr) + 53 tRNA(Ala) + 40 tRNA(Arg) + 41 tRNA(Asn) + 9 tRNA(Cys) + 30 tRNA(Gln) + 47 tRNA(Gly) + 19 tRNA(His) + 50 tRNA(Ile) + 82 tRNA(Leu) + 63 tRNA(Lys) + 20 tRNA(Met) + 34 tRNA(Phe) + 42 tRNA(Pro) + 49 tRNA(Ser) + 42 tRNA(Thr) + 19 tRNA(Trp) + 55 tRNA(Val) + 52 tRNA(Asp) + 55 tRNA (Glu) + PAS_chr1-3_0054_peptide  (cytoplasm)

15297. r_PAS_chr1-3_0066_peptide_translation
   3422 H2O + 1711 ATP + 1711 GTP + 34 L-Tyrosyl-tRNA(Tyr) + 39 L-Alanyl-tRNA(Ala) + 36 L-Arginyl-tRNA(Arg) + 48 L-Asparaginyl-tRNA(Asn) + 7 L-Cysteinyl-tRNA(Cys) + 37 L-Glutaminyl-tRNA(Gln) + 50 Glycyl-tRNA(Gly) + 21 L-Histidyl-tRNA(His) + 63 L-Isoleucyl-tRNA(Ile) + 96 L-Leucyl-tRNA(Leu) + 36 L-Lysine-tRNA (Lys) + 23 L-Methionyl-tRNA (Met) + 58 L-Phenylalanyl-tRNA(Phe) + 21 L-Prolyl-tRNA(Pro) + 70 L-Seryl-tRNA(Ser) + 49 L-Threonyl-tRNA(Thr) + 13 L-Tryptophanyl-tRNA(Trp) + 59 L-Valyl-tRNA(Val) + 48 L-Aspartyl-tRNA(Asp) + 47 L-Glutamyl-tRNA(Glu) => 3422 H+ + 3422 Phosphate + 1711 ADP + 1711 GDP + 34 tRNA(Tyr) + 39 tRNA(Ala) + 36 tRNA(Arg) + 48 tRNA(Asn) + 7 tRNA(Cys) + 37 tRNA(Gln) + 50 tRNA(Gly) + 21 tRNA(His) + 63 tRNA(Ile) + 96 tRNA(Leu) + 36 tRNA(Lys) + 23 tRNA(Met) + 58 tRNA(Phe) + 21 tRNA(Pro) + 70 tRNA(Ser) + 49 tRNA(Thr) + 13 tRNA(Trp) + 59 tRNA(Val) + 48 tRNA(Asp) + 47 tRNA (Glu) + PAS_chr1-3_0066_peptide  (cytoplasm)

15298. r_PAS_chr1-3_0070_peptide_translation
   1166 H2O + 583 ATP + 583 GTP + 14 L-Tyrosyl-tRNA(Tyr) + 13 L-Alanyl-tRNA(Ala) + 8 L-Arginyl-tRNA(Arg) + 22 L-Asparaginyl-tRNA(Asn) + L-Cysteinyl-tRNA(Cys) + 9 L-Glutaminyl-tRNA(Gln) + 18 Glycyl-tRNA(Gly) + 7 L-Histidyl-tRNA(His) + 18 L-Isoleucyl-tRNA(Ile) + 22 L-Leucyl-tRNA(Leu) + 26 L-Lysine-tRNA (Lys) + 5 L-Methionyl-tRNA (Met) + 15 L-Phenylalanyl-tRNA(Phe) + 14 L-Prolyl-tRNA(Pro) + 16 L-Seryl-tRNA(Ser) + 16 L-Threonyl-tRNA(Thr) + 5 L-Tryptophanyl-tRNA(Trp) + 20 L-Valyl-tRNA(Val) + 18 L-Aspartyl-tRNA(Asp) + 24 L-Glutamyl-tRNA(Glu) => 1166 H+ + 1166 Phosphate + 583 ADP + 583 GDP + 14 tRNA(Tyr) + 13 tRNA(Ala) + 8 tRNA(Arg) + 22 tRNA(Asn) + tRNA(Cys) + 9 tRNA(Gln) + 18 tRNA(Gly) + 7 tRNA(His) + 18 tRNA(Ile) + 22 tRNA(Leu) + 26 tRNA(Lys) + 5 tRNA(Met) + 15 tRNA(Phe) + 14 tRNA(Pro) + 16 tRNA(Ser) + 16 tRNA(Thr) + 5 tRNA(Trp) + 20 tRNA(Val) + 18 tRNA(Asp) + 24 tRNA (Glu) + PAS_chr1-3_0070_peptide  (cytoplasm)

15299. r_PAS_chr1-3_0078_peptide_translation
   2174 H2O + 1087 ATP + 1087 GTP + 11 L-Tyrosyl-tRNA(Tyr) + 38 L-Alanyl-tRNA(Ala) + 29 L-Arginyl-tRNA(Arg) + 18 L-Asparaginyl-tRNA(Asn) + 9 L-Cysteinyl-tRNA(Cys) + 30 L-Glutaminyl-tRNA(Gln) + 38 Glycyl-tRNA(Gly) + 8 L-Histidyl-tRNA(His) + 30 L-Isoleucyl-tRNA(Ile) + 70 L-Leucyl-tRNA(Leu) + 29 L-Lysine-tRNA (Lys) + 5 L-Methionyl-tRNA (Met) + 15 L-Phenylalanyl-tRNA(Phe) + 23 L-Prolyl-tRNA(Pro) + 39 L-Seryl-tRNA(Ser) + 28 L-Threonyl-tRNA(Thr) + 4 L-Tryptophanyl-tRNA(Trp) + 50 L-Valyl-tRNA(Val) + 33 L-Aspartyl-tRNA(Asp) + 36 L-Glutamyl-tRNA(Glu) => 2174 H+ + 2174 Phosphate + 1087 ADP + 1087 GDP + 11 tRNA(Tyr) + 38 tRNA(Ala) + 29 tRNA(Arg) + 18 tRNA(Asn) + 9 tRNA(Cys) + 30 tRNA(Gln) + 38 tRNA(Gly) + 8 tRNA(His) + 30 tRNA(Ile) + 70 tRNA(Leu) + 29 tRNA(Lys) + 5 tRNA(Met) + 15 tRNA(Phe) + 23 tRNA(Pro) + 39 tRNA(Ser) + 28 tRNA(Thr) + 4 tRNA(Trp) + 50 tRNA(Val) + 33 tRNA(Asp) + 36 tRNA (Glu) + PAS_chr1-3_0078_peptide  (cytoplasm)

15300. r_PAS_chr1-3_0081_peptide_translation
   2734 H2O + 1367 ATP + 1367 GTP + 23 L-Tyrosyl-tRNA(Tyr) + 53 L-Alanyl-tRNA(Ala) + 35 L-Arginyl-tRNA(Arg) + 23 L-Asparaginyl-tRNA(Asn) + 8 L-Cysteinyl-tRNA(Cys) + 21 L-Glutaminyl-tRNA(Gln) + 37 Glycyl-tRNA(Gly) + 11 L-Histidyl-tRNA(His) + 50 L-Isoleucyl-tRNA(Ile) + 73 L-Leucyl-tRNA(Leu) + 51 L-Lysine-tRNA (Lys) + 14 L-Methionyl-tRNA (Met) + 32 L-Phenylalanyl-tRNA(Phe) + 33 L-Prolyl-tRNA(Pro) + 52 L-Seryl-tRNA(Ser) + 45 L-Threonyl-tRNA(Thr) + 4 L-Tryptophanyl-tRNA(Trp) + 47 L-Valyl-tRNA(Val) + 23 L-Aspartyl-tRNA(Asp) + 48 L-Glutamyl-tRNA(Glu) => 2734 H+ + 2734 Phosphate + 1367 ADP + 1367 GDP + 23 tRNA(Tyr) + 53 tRNA(Ala) + 35 tRNA(Arg) + 23 tRNA(Asn) + 8 tRNA(Cys) + 21 tRNA(Gln) + 37 tRNA(Gly) + 11 tRNA(His) + 50 tRNA(Ile) + 73 tRNA(Leu) + 51 tRNA(Lys) + 14 tRNA(Met) + 32 tRNA(Phe) + 33 tRNA(Pro) + 52 tRNA(Ser) + 45 tRNA(Thr) + 4 tRNA(Trp) + 47 tRNA(Val) + 23 tRNA(Asp) + 48 tRNA (Glu) + PAS_chr1-3_0081_peptide  (cytoplasm)

15301. r_PAS_chr1-3_0083_peptide_translation
   8830 H2O + 4415 ATP + 4415 GTP + 94 L-Tyrosyl-tRNA(Tyr) + 100 L-Alanyl-tRNA(Ala) + 106 L-Arginyl-tRNA(Arg) + 131 L-Asparaginyl-tRNA(Asn) + 38 L-Cysteinyl-tRNA(Cys) + 86 L-Glutaminyl-tRNA(Gln) + 98 Glycyl-tRNA(Gly) + 44 L-Histidyl-tRNA(His) + 137 L-Isoleucyl-tRNA(Ile) + 233 L-Leucyl-tRNA(Leu) + 176 L-Lysine-tRNA (Lys) + 43 L-Methionyl-tRNA (Met) + 109 L-Phenylalanyl-tRNA(Phe) + 82 L-Prolyl-tRNA(Pro) + 162 L-Seryl-tRNA(Ser) + 117 L-Threonyl-tRNA(Thr) + 28 L-Tryptophanyl-tRNA(Trp) + 122 L-Valyl-tRNA(Val) + 131 L-Aspartyl-tRNA(Asp) + 170 L-Glutamyl-tRNA(Glu) => 8830 H+ + 8830 Phosphate + 4415 ADP + 4415 GDP + 94 tRNA(Tyr) + 100 tRNA(Ala) + 106 tRNA(Arg) + 131 tRNA(Asn) + 38 tRNA(Cys) + 86 tRNA(Gln) + 98 tRNA(Gly) + 44 tRNA(His) + 137 tRNA(Ile) + 233 tRNA(Leu) + 176 tRNA(Lys) + 43 tRNA(Met) + 109 tRNA(Phe) + 82 tRNA(Pro) + 162 tRNA(Ser) + 117 tRNA(Thr) + 28 tRNA(Trp) + 122 tRNA(Val) + 131 tRNA(Asp) + 170 tRNA (Glu) + PAS_chr1-3_0083_peptide  (cytoplasm)

15302. r_PAS_chr1-3_0094_peptide_translation
   1770 H2O + 885 ATP + 885 GTP + 7 L-Tyrosyl-tRNA(Tyr) + 49 L-Alanyl-tRNA(Ala) + 23 L-Arginyl-tRNA(Arg) + 13 L-Asparaginyl-tRNA(Asn) + 11 L-Glutaminyl-tRNA(Gln) + 27 Glycyl-tRNA(Gly) + 2 L-Histidyl-tRNA(His) + 25 L-Isoleucyl-tRNA(Ile) + 33 L-Leucyl-tRNA(Leu) + 38 L-Lysine-tRNA (Lys) + 19 L-Methionyl-tRNA (Met) + 15 L-Phenylalanyl-tRNA(Phe) + 29 L-Prolyl-tRNA(Pro) + 26 L-Seryl-tRNA(Ser) + 32 L-Threonyl-tRNA(Thr) + L-Tryptophanyl-tRNA(Trp) + 32 L-Valyl-tRNA(Val) + 20 L-Aspartyl-tRNA(Asp) + 40 L-Glutamyl-tRNA(Glu) => 1770 H+ + 1770 Phosphate + 885 ADP + 885 GDP + 7 tRNA(Tyr) + 49 tRNA(Ala) + 23 tRNA(Arg) + 13 tRNA(Asn) + 11 tRNA(Gln) + 27 tRNA(Gly) + 2 tRNA(His) + 25 tRNA(Ile) + 33 tRNA(Leu) + 38 tRNA(Lys) + 19 tRNA(Met) + 15 tRNA(Phe) + 29 tRNA(Pro) + 26 tRNA(Ser) + 32 tRNA(Thr) + tRNA(Trp) + 32 tRNA(Val) + 20 tRNA(Asp) + 40 tRNA (Glu) + PAS_chr1-3_0094_peptide  (cytoplasm)

15303. r_PAS_chr1-3_0100_peptide_translation
   7354 H2O + 3677 ATP + 3677 GTP + 70 L-Tyrosyl-tRNA(Tyr) + 105 L-Alanyl-tRNA(Ala) + 80 L-Arginyl-tRNA(Arg) + 95 L-Asparaginyl-tRNA(Asn) + 33 L-Cysteinyl-tRNA(Cys) + 68 L-Glutaminyl-tRNA(Gln) + 74 Glycyl-tRNA(Gly) + 41 L-Histidyl-tRNA(His) + 123 L-Isoleucyl-tRNA(Ile) + 222 L-Leucyl-tRNA(Leu) + 110 L-Lysine-tRNA (Lys) + 30 L-Methionyl-tRNA (Met) + 116 L-Phenylalanyl-tRNA(Phe) + 74 L-Prolyl-tRNA(Pro) + 170 L-Seryl-tRNA(Ser) + 102 L-Threonyl-tRNA(Thr) + 16 L-Tryptophanyl-tRNA(Trp) + 106 L-Valyl-tRNA(Val) + 95 L-Aspartyl-tRNA(Asp) + 108 L-Glutamyl-tRNA(Glu) => 7354 H+ + 7354 Phosphate + 3677 ADP + 3677 GDP + 70 tRNA(Tyr) + 105 tRNA(Ala) + 80 tRNA(Arg) + 95 tRNA(Asn) + 33 tRNA(Cys) + 68 tRNA(Gln) + 74 tRNA(Gly) + 41 tRNA(His) + 123 tRNA(Ile) + 222 tRNA(Leu) + 110 tRNA(Lys) + 30 tRNA(Met) + 116 tRNA(Phe) + 74 tRNA(Pro) + 170 tRNA(Ser) + 102 tRNA(Thr) + 16 tRNA(Trp) + 106 tRNA(Val) + 95 tRNA(Asp) + 108 tRNA (Glu) + PAS_chr1-3_0100_peptide  (cytoplasm)

15304. r_PAS_chr1-3_0104_peptide_translation
   3126 H2O + 1563 ATP + 1563 GTP + 25 L-Tyrosyl-tRNA(Tyr) + 73 L-Alanyl-tRNA(Ala) + 31 L-Arginyl-tRNA(Arg) + 43 L-Asparaginyl-tRNA(Asn) + 9 L-Cysteinyl-tRNA(Cys) + 23 L-Glutaminyl-tRNA(Gln) + 74 Glycyl-tRNA(Gly) + 16 L-Histidyl-tRNA(His) + 49 L-Isoleucyl-tRNA(Ile) + 64 L-Leucyl-tRNA(Leu) + 46 L-Lysine-tRNA (Lys) + 17 L-Methionyl-tRNA (Met) + 25 L-Phenylalanyl-tRNA(Phe) + 42 L-Prolyl-tRNA(Pro) + 43 L-Seryl-tRNA(Ser) + 51 L-Threonyl-tRNA(Thr) + 10 L-Tryptophanyl-tRNA(Trp) + 49 L-Valyl-tRNA(Val) + 49 L-Aspartyl-tRNA(Asp) + 42 L-Glutamyl-tRNA(Glu) => 3126 H+ + 3126 Phosphate + 1563 ADP + 1563 GDP + 25 tRNA(Tyr) + 73 tRNA(Ala) + 31 tRNA(Arg) + 43 tRNA(Asn) + 9 tRNA(Cys) + 23 tRNA(Gln) + 74 tRNA(Gly) + 16 tRNA(His) + 49 tRNA(Ile) + 64 tRNA(Leu) + 46 tRNA(Lys) + 17 tRNA(Met) + 25 tRNA(Phe) + 42 tRNA(Pro) + 43 tRNA(Ser) + 51 tRNA(Thr) + 10 tRNA(Trp) + 49 tRNA(Val) + 49 tRNA(Asp) + 42 tRNA (Glu) + PAS_chr1-3_0104_peptide  (cytoplasm)

15305. r_PAS_chr1-3_0117_peptide_translation
   322 H2O + 161 ATP + 161 GTP + 8 L-Tyrosyl-tRNA(Tyr) + 8 L-Alanyl-tRNA(Ala) + 6 L-Arginyl-tRNA(Arg) + 2 L-Asparaginyl-tRNA(Asn) + L-Glutaminyl-tRNA(Gln) + 4 Glycyl-tRNA(Gly) + 4 L-Histidyl-tRNA(His) + 3 L-Isoleucyl-tRNA(Ile) + 7 L-Leucyl-tRNA(Leu) + 3 L-Lysine-tRNA (Lys) + 4 L-Methionyl-tRNA (Met) + 3 L-Phenylalanyl-tRNA(Phe) + 9 L-Prolyl-tRNA(Pro) + 2 L-Seryl-tRNA(Ser) + 4 L-Threonyl-tRNA(Thr) + L-Tryptophanyl-tRNA(Trp) + 4 L-Valyl-tRNA(Val) + 6 L-Aspartyl-tRNA(Asp) + L-Glutamyl-tRNA(Glu) => 322 H+ + 322 Phosphate + 161 ADP + 161 GDP + 8 tRNA(Tyr) + 8 tRNA(Ala) + 6 tRNA(Arg) + 2 tRNA(Asn) + tRNA(Gln) + 4 tRNA(Gly) + 4 tRNA(His) + 3 tRNA(Ile) + 7 tRNA(Leu) + 3 tRNA(Lys) + 4 tRNA(Met) + 3 tRNA(Phe) + 9 tRNA(Pro) + 2 tRNA(Ser) + 4 tRNA(Thr) + tRNA(Trp) + 4 tRNA(Val) + 6 tRNA(Asp) + tRNA (Glu) + PAS_chr1-3_0117_peptide  (cytoplasm)

15306. r_PAS_chr1-3_0122_peptide_translation
   2018 H2O + 1009 ATP + 1009 GTP + 12 L-Tyrosyl-tRNA(Tyr) + 24 L-Alanyl-tRNA(Ala) + 24 L-Arginyl-tRNA(Arg) + 28 L-Asparaginyl-tRNA(Asn) + 3 L-Cysteinyl-tRNA(Cys) + 20 L-Glutaminyl-tRNA(Gln) + 32 Glycyl-tRNA(Gly) + 16 L-Histidyl-tRNA(His) + 32 L-Isoleucyl-tRNA(Ile) + 53 L-Leucyl-tRNA(Leu) + 35 L-Lysine-tRNA (Lys) + 9 L-Methionyl-tRNA (Met) + 22 L-Phenylalanyl-tRNA(Phe) + 17 L-Prolyl-tRNA(Pro) + 36 L-Seryl-tRNA(Ser) + 32 L-Threonyl-tRNA(Thr) + 3 L-Tryptophanyl-tRNA(Trp) + 43 L-Valyl-tRNA(Val) + 33 L-Aspartyl-tRNA(Asp) + 30 L-Glutamyl-tRNA(Glu) => 2018 H+ + 2018 Phosphate + 1009 ADP + 1009 GDP + 12 tRNA(Tyr) + 24 tRNA(Ala) + 24 tRNA(Arg) + 28 tRNA(Asn) + 3 tRNA(Cys) + 20 tRNA(Gln) + 32 tRNA(Gly) + 16 tRNA(His) + 32 tRNA(Ile) + 53 tRNA(Leu) + 35 tRNA(Lys) + 9 tRNA(Met) + 22 tRNA(Phe) + 17 tRNA(Pro) + 36 tRNA(Ser) + 32 tRNA(Thr) + 3 tRNA(Trp) + 43 tRNA(Val) + 33 tRNA(Asp) + 30 tRNA (Glu) + PAS_chr1-3_0122_peptide  (cytoplasm)

15307. r_PAS_chr1-3_0130_peptide_translation
   1150 H2O + 575 ATP + 575 GTP + 14 L-Tyrosyl-tRNA(Tyr) + 13 L-Alanyl-tRNA(Ala) + 13 L-Arginyl-tRNA(Arg) + 14 L-Asparaginyl-tRNA(Asn) + 5 L-Cysteinyl-tRNA(Cys) + 7 L-Glutaminyl-tRNA(Gln) + 11 Glycyl-tRNA(Gly) + 10 L-Histidyl-tRNA(His) + 19 L-Isoleucyl-tRNA(Ile) + 38 L-Leucyl-tRNA(Leu) + 23 L-Lysine-tRNA (Lys) + 8 L-Methionyl-tRNA (Met) + 11 L-Phenylalanyl-tRNA(Phe) + 11 L-Prolyl-tRNA(Pro) + 18 L-Seryl-tRNA(Ser) + 8 L-Threonyl-tRNA(Thr) + 2 L-Tryptophanyl-tRNA(Trp) + 17 L-Valyl-tRNA(Val) + 26 L-Aspartyl-tRNA(Asp) + 19 L-Glutamyl-tRNA(Glu) => 1150 H+ + 1150 Phosphate + 575 ADP + 575 GDP + 14 tRNA(Tyr) + 13 tRNA(Ala) + 13 tRNA(Arg) + 14 tRNA(Asn) + 5 tRNA(Cys) + 7 tRNA(Gln) + 11 tRNA(Gly) + 10 tRNA(His) + 19 tRNA(Ile) + 38 tRNA(Leu) + 23 tRNA(Lys) + 8 tRNA(Met) + 11 tRNA(Phe) + 11 tRNA(Pro) + 18 tRNA(Ser) + 8 tRNA(Thr) + 2 tRNA(Trp) + 17 tRNA(Val) + 26 tRNA(Asp) + 19 tRNA (Glu) + PAS_chr1-3_0130_peptide  (cytoplasm)

15308. r_PAS_chr1-3_0138_peptide_translation
   1610 H2O + 805 ATP + 805 GTP + 23 L-Tyrosyl-tRNA(Tyr) + 14 L-Alanyl-tRNA(Ala) + 20 L-Arginyl-tRNA(Arg) + 19 L-Asparaginyl-tRNA(Asn) + 7 L-Cysteinyl-tRNA(Cys) + 16 L-Glutaminyl-tRNA(Gln) + 22 Glycyl-tRNA(Gly) + 8 L-Histidyl-tRNA(His) + 21 L-Isoleucyl-tRNA(Ile) + 32 L-Leucyl-tRNA(Leu) + 25 L-Lysine-tRNA (Lys) + 15 L-Methionyl-tRNA (Met) + 28 L-Phenylalanyl-tRNA(Phe) + 13 L-Prolyl-tRNA(Pro) + 36 L-Seryl-tRNA(Ser) + 17 L-Threonyl-tRNA(Thr) + 6 L-Tryptophanyl-tRNA(Trp) + 20 L-Valyl-tRNA(Val) + 32 L-Aspartyl-tRNA(Asp) + 28 L-Glutamyl-tRNA(Glu) => 1610 H+ + 1610 Phosphate + 805 ADP + 805 GDP + 23 tRNA(Tyr) + 14 tRNA(Ala) + 20 tRNA(Arg) + 19 tRNA(Asn) + 7 tRNA(Cys) + 16 tRNA(Gln) + 22 tRNA(Gly) + 8 tRNA(His) + 21 tRNA(Ile) + 32 tRNA(Leu) + 25 tRNA(Lys) + 15 tRNA(Met) + 28 tRNA(Phe) + 13 tRNA(Pro) + 36 tRNA(Ser) + 17 tRNA(Thr) + 6 tRNA(Trp) + 20 tRNA(Val) + 32 tRNA(Asp) + 28 tRNA (Glu) + PAS_chr1-3_0138_peptide  (cytoplasm)

15309. r_PAS_chr1-3_0153_peptide_translation
   2038 H2O + 1019 ATP + 1019 GTP + 22 L-Tyrosyl-tRNA(Tyr) + 26 L-Alanyl-tRNA(Ala) + 20 L-Arginyl-tRNA(Arg) + 22 L-Asparaginyl-tRNA(Asn) + 10 L-Cysteinyl-tRNA(Cys) + 9 L-Glutaminyl-tRNA(Gln) + 47 Glycyl-tRNA(Gly) + 6 L-Histidyl-tRNA(His) + 49 L-Isoleucyl-tRNA(Ile) + 63 L-Leucyl-tRNA(Leu) + 15 L-Lysine-tRNA (Lys) + 14 L-Methionyl-tRNA (Met) + 37 L-Phenylalanyl-tRNA(Phe) + 18 L-Prolyl-tRNA(Pro) + 45 L-Seryl-tRNA(Ser) + 31 L-Threonyl-tRNA(Thr) + 10 L-Tryptophanyl-tRNA(Trp) + 32 L-Valyl-tRNA(Val) + 12 L-Aspartyl-tRNA(Asp) + 21 L-Glutamyl-tRNA(Glu) => 2038 H+ + 2038 Phosphate + 1019 ADP + 1019 GDP + 22 tRNA(Tyr) + 26 tRNA(Ala) + 20 tRNA(Arg) + 22 tRNA(Asn) + 10 tRNA(Cys) + 9 tRNA(Gln) + 47 tRNA(Gly) + 6 tRNA(His) + 49 tRNA(Ile) + 63 tRNA(Leu) + 15 tRNA(Lys) + 14 tRNA(Met) + 37 tRNA(Phe) + 18 tRNA(Pro) + 45 tRNA(Ser) + 31 tRNA(Thr) + 10 tRNA(Trp) + 32 tRNA(Val) + 12 tRNA(Asp) + 21 tRNA (Glu) + PAS_chr1-3_0153_peptide  (cytoplasm)

15310. r_PAS_chr1-3_0156_peptide_translation
   1158 H2O + 579 ATP + 579 GTP + 10 L-Tyrosyl-tRNA(Tyr) + 19 L-Alanyl-tRNA(Ala) + 6 L-Arginyl-tRNA(Arg) + 8 L-Asparaginyl-tRNA(Asn) + 2 L-Cysteinyl-tRNA(Cys) + 9 L-Glutaminyl-tRNA(Gln) + 15 Glycyl-tRNA(Gly) + 2 L-Histidyl-tRNA(His) + 14 L-Isoleucyl-tRNA(Ile) + 34 L-Leucyl-tRNA(Leu) + 26 L-Lysine-tRNA (Lys) + 6 L-Methionyl-tRNA (Met) + 15 L-Phenylalanyl-tRNA(Phe) + 13 L-Prolyl-tRNA(Pro) + 23 L-Seryl-tRNA(Ser) + 28 L-Threonyl-tRNA(Thr) + 2 L-Tryptophanyl-tRNA(Trp) + 23 L-Valyl-tRNA(Val) + 17 L-Aspartyl-tRNA(Asp) + 17 L-Glutamyl-tRNA(Glu) => 1158 H+ + 1158 Phosphate + 579 ADP + 579 GDP + 10 tRNA(Tyr) + 19 tRNA(Ala) + 6 tRNA(Arg) + 8 tRNA(Asn) + 2 tRNA(Cys) + 9 tRNA(Gln) + 15 tRNA(Gly) + 2 tRNA(His) + 14 tRNA(Ile) + 34 tRNA(Leu) + 26 tRNA(Lys) + 6 tRNA(Met) + 15 tRNA(Phe) + 13 tRNA(Pro) + 23 tRNA(Ser) + 28 tRNA(Thr) + 2 tRNA(Trp) + 23 tRNA(Val) + 17 tRNA(Asp) + 17 tRNA (Glu) + PAS_chr1-3_0156_peptide  (cytoplasm)